One subsystem of ST32125_grampos_2022gapclosed (jeremymchacon/comets_protocols), a genome-scale metabolic model of an organism or community that the file does not name: 6 reactions and 5 genes.
The model file names no subsystems; reactions are grouped by the subsystem or pathway that their identifiers have in BiGG, VMH, KEGG or MetaCyc, so a group may be only a fragment of its pathway.

reaction | equation | compartment | EC | gene rule | PMID
FMNH2 dependent monooxygenase | Reduced FMN + O2 + Taurine → Aminoacetaldehyde + FMN + H+ + H2O + Sulfite | cytosol | - | ST2767730805 | -
Aminoacetaldehyde oxidation | Aminoacetaldehyde + H2O + Nicotinamide adenine dinucleotide → Glycine + 2 H+ + Nicotinamide adenine dinucleotide - reduced | cytosol | - | ST2767730178 | -
Sulfite reductase (NADPH2) | 5 H+ + 3 Nicotinamide adenine dinucleotide phosphate - reduced + Sulfite → 3 H2O + Hydrogen sulfide + 3 Nicotinamide adenine dinucleotide phosphate | cytosol | 1.8.1.2 | ST2767723743 | -
MSHAMID | H2O + Bimane conjugated mycothiol (mtb) → 1D-myo-inositol 2-deoxy-D-glucopyranoside + Acetyl-cystine-bimane | cytosol | - | ST2767726168 | -
Mycothiol synthase | Acetyl-CoA + Cys-1D-myo-inositol 2-deoxy-D-glucopyranoside → Coenzyme A + Mycothiol (reduced) | cytosol | - | ST2767727450 | -
Metanesulfonate reductase  NADPH2 | 3 H2O + 3 Nicotinamide adenine dinucleotide phosphate + Methanethiol ⇌ 4 H+ + Methanesulfonate + 3 Nicotinamide adenine dinucleotide phosphate - reduced | cytosol | 1.8.2.2 | - | -

Subsystem: Sulfur metabolism